mevalonate pathway III (archaea) in Streptococcus mitis
Subsystem of 28037.0 (lanl/friendlyNets), a genome-scale metabolic model of Streptococcus mitis. It holds 3 reactions.
The model file names no subsystems; reactions are grouped by the subsystem or pathway that their identifiers have in BiGG, VMH, KEGG or MetaCyc, so a group may be only a fragment of its pathway.

- ATP + Mevalonic acid -> (3R)-5-hydroxy-3-methyl-3-(phosphonatooxy)pentanoate + ADP + H+ in the cytosol. rxn43975_c0 (EC 2.7.1.185), no gene assigned.
- ATP + (3R)-5-hydroxy-3-methyl-3-(phosphonatooxy)pentanoate -> (3R)-3-methyl-3,5-bis(phosphonatooxy)pentanoate + ADP + H+ in the cytosol. (R)-mevalonate 3-phosphate 5-hosphotransferase (EC 2.7.1.186), no gene assigned.
- H+ + (3R)-3-methyl-3,5-bis(phosphonatooxy)pentanoate -> Isopentenyl phosphate + Phosphate + CO2 in the cytosol. rxn41263_c0 (EC 4.1.1.110), no gene assigned.